A KEGG organism pathway
Organism: Vibrio harveyi (Prokaryotes > Bacteria > other Gammaproteobacteria > Vibrio)
Projected from a reference pathway through KEGG orthologs, so not all of it need apply to this organism.

Reaction sequence 1:
(1) Nitrate => Nitrite. Nitrite + Acceptor + H2O <=> Nitrate + Reduced acceptor (R00798, EC 1.7.99.-). Catalysed by assimilatory nitrate reductase catalytic subunit: AL538_25225; nitrate reductase (cytochrome): AL538_22670; nitrate reductase (cytochrome), electron transfer subunit: AL538_22665. Alternatively: 2 Ferrocytochrome + Nitrate <=> 2 Ferricytochrome + Nitrite + H2O (R03071, EC 1.9.6.1). Catalysed by nitrate reductase (cytochrome): AL538_22670.
(2) Nitrite => Ammonia. Ammonia + 3 NAD+ + 2 H2O <=> Nitrite + 3 NADH + 3 H+ (R00787, EC 1.7.1.15). Catalysed by nitrite reductase (NADH) large subunit: AL538_24635, AL538_25185; nitrite reductase (NADH) small subunit: nirD (AL538_24630), nirD (AL538_25180). Alternatively: Ammonia + 2 H2O + 6 Ferricytochrome c <=> Nitrite + 6 Ferrocytochrome c + 6 H+ (R05712, EC 1.7.2.2). Catalysed by nitrite reductase (cytochrome c-552): nrfA (AL538_03210).

The pathway described above: Nitrogen cycle - Vibrio harveyi
KEGG pathway vhr01310
Class: Pathway map

Modules complete in this genome:
Dissimilatory nitrate reduction, nitrate => ammonia (M00530)
